AGORA2 Escherichia coli DEC6D: Nucleotide interconversion
Organism: Escherichia coli DEC6D
83 reactions and 72 genes.

1. Adenylate Kinase, EC 2.7.4.3
   AMP + ATP <=> 2 ADP  (cytosol)
   Genes: 868163.3.729_17.peg

2. adenylate kinase (Inorganic triphosphate), EC 2.7.4.3
   AMP + triphosphate(5-) <=> ADP + Diphosphate  (cytosol)
   Genes: WP_001220233.1 or BC03_RS19005

3. Adentylate Kinase (GTP), EC 2.7.4.10, 2.7.4.4
   AMP + GTP <=> ADP + GDP  (cytosol)
   Genes: 868163.3.729_17.peg

4. Adenylate Cyclase, EC 4.6.1.1
   ATP => 3,5-cyclic AMP(1-) + Diphosphate  (cytosol)
   Genes: (BC03_RS02765 or WP_000281668.1 or BC03_RS06300) or (BC03_RS06300 or WP_000281668.1 or BC03_RS02765)

5. 3, 5-Cyclic-Nucleotide Phosphodiesterase, EC 3.1.4.17, 3.1.4.53
   3,5-cyclic AMP(1-) + H2O => AMP + H+  (cytosol)
   Genes: BC03_RS06400

6. ADPribose Diphosphatase, EC 3.6.1.13
   ADPribose + H2O => AMP + 2 H+ + alpha-D-Ribose 5-phosphate  (cytosol)
   Genes: WP_000917117.1 or BC03_RS06390

7. AMP nucleosidase, EC 3.2.2.4
   AMP + H2O => Adenine + alpha-D-Ribose 5-phosphate  (cytosol)
   Genes: WP_001060244.1 or BC03_RS11675

8. adenine deaminase, EC 3.5.4.2
   Adenine + H2O + H+ => Hypoxanthine + Ammonium  (cytosol)
   Genes: WP_001065718.1 or BC03_RS03425

9. hypoxanthine dehydrogenase, EC 1.17.1.4
   H2O + Hypoxanthine + NAD+ => H+ + NADH + Xanthine  (cytosol)
   Genes: BC03_RS20080 or BC03_RS07330 or BC03_RS07325 or BC03_RS07320

10. Purine-Nucleoside Phosphorylase (Xanthosine), EC 2.4.2.-, 2.4.2.1
   phosphate + xanthosine <=> alpha-D-Ribose 1-phosphate + Xanthine  (cytosol)
   Genes: BC03_RS21560 or BC03_RS09505 or (WP_000224879.1 or WP_000084573.1)

11. Purine-Nucleoside Phosphorylase (Adenosine), EC 2.4.2.1
   Adenosine + phosphate <=> Adenine + alpha-D-Ribose 1-phosphate  (cytosol)
   Genes: BC03_RS21560 or BC03_RS09505 or (WP_000084573.1 or WP_000224879.1)

12. Hypoxanthine:Oxygen Oxidoreductase, EC 1.17.3.2
   H2O + Hypoxanthine + O2 => Hydrogen peroxide + Xanthine  (cytosol)
   Genes: WP_001423111.1

13. Ap4A hydrolase, EC 3.6.1.41
   P(1),P(4)-bis(5-adenosyl) tetraphosphate(4-) + H2O => 2 ADP + 2 H+  (cytosol)
   Genes: BC03_RS21255

14. 3, 5-Bisphosphate Nucleotidase, EC 3.1.3.7, 3.1.3.97
   H2O + adenosine 3,5-bismonophosphate(4-) => AMP + phosphate  (cytosol)
   Genes: BC03_RS00705 or WP_001241872.1

15. 3,5-Cyclic-nucleotide 5-nucleotidohydrolase
   3,5-Cyclic nucleotide + H2O <=> Nucleoside 5-phosphate  (cytosol)
   Genes: BC03_RS06400

16. ATPcytidine 5-Phosphotransferase, EC 2.7.1.213, 2.7.1.48
   ATP + Cytidine => ADP + CMP + H+  (cytosol)
   Genes: BC03_RS11095 or WP_001295424.1 or (WP_000808392.1 or BC03_RS07615)

17. cytidine kinase (GTP), EC 2.7.1.213, 2.7.1.48
   Cytidine + GTP => CMP + GDP + H+  (cytosol)
   Genes: BC03_RS11095 or WP_001295424.1 or (BC03_RS07615 or WP_000808392.1)

18. Cytidylate Kinase (CMP), EC 2.7.4.14, 2.7.4.25
   ATP + CMP <=> ADP + CDP  (cytosol)
   Genes: WP_000125016.1 or BC03_RS17065

19. adenylate kinase (CTP)
   AMP + CTP <=> ADP + CDP  (cytosol)
   Genes: 868163.3.729_17.peg

20. Nucleoside-Diphosphate Kinase (ATP:CDP), EC 2.7.4.6
   ATP + CDP <=> ADP + CTP  (cytosol)
   Genes: BC03_RS09000 or WP_000963837.1

21. dCTP deaminase, EC 3.5.4.13
   CTP + H2O + H+ => Ammonium + UTP  (cytosol)
   Genes: BC03_RS11100 or WP_001234767.1

22. CTP Synthase (NH3), EC 6.3.4.2
   ATP + Ammonium + UTP => ADP + CTP + 2 H+ + phosphate  (cytosol)
   Genes: BC03_RS07720 or (WP_000207680.1 or BC03_RS05730)

23. ribonucleoside-triphosphate reductase (CTP), EC 1.17.4.2
   CTP + Reduced thioredoxin => dCTP + H2O + Oxidized thioredoxin  (cytosol)
   Genes: BC03_RS00605 or WP_001423111.1

24. adenylate kinase (dCTP)
   AMP + dCTP <=> ADP + dCDP  (cytosol)
   Genes: 868163.3.729_17.peg

25. Cytidylate Kinase (dCMP), EC 2.7.4.13, 2.7.4.14, 2.7.4.25
   ATP + dCMP <=> ADP + dCDP  (cytosol)
   Genes: BC03_RS17065 or WP_000125016.1

26. Nucleoside-Diphosphate Kinase (ATP:dCDP), EC 2.7.4.6
   ATP + dCDP <=> ADP + dCTP  (cytosol)
   Genes: BC03_RS09000 or WP_000963837.1

27. dCTP deaminase, EC 3.5.4.13
   dCTP + H2O + H+ => dUTP + Ammonium  (cytosol)
   Genes: BC03_RS11100 or WP_001234767.1

28. adenylate kinase (dUTP)
   AMP + dUTP <=> ADP + dUDP  (cytosol)
   Genes: 868163.3.729_17.peg

29. Nucleoside-Diphosphate Kinase (ATP:dUDP), EC 2.7.4.6
   ATP + dUDP <=> ADP + dUTP  (cytosol)
   Genes: BC03_RS09000 or WP_000963837.1

30. ATP:dUMP Phosphotransferase, EC 3.2.1.18
   ATP + dUMP <=> ADP + dUDP  (cytosol)
   Genes: BC03_RS03555 or WP_001295237.1 or BC03_RS01330

31. UTPcytidine 5-phosphotransferase, EC 2.7.1.48
   Cytidine + UTP => CMP + H+ + UDP  (cytosol)
   Genes: BC03_RS11095 or WP_001295424.1 or (WP_000808392.1 or BC03_RS07615)

32. Nucleoside-Diphosphate Kinase (ATP:UDP), EC 2.7.4.6
   ATP + UDP <=> ADP + UTP  (cytosol)
   Genes: 868163.3.3066_16.peg

33. ribonucleoside-triphosphate reductase (UTP), EC 1.17.4.2
   Reduced thioredoxin + UTP => dUTP + H2O + Oxidized thioredoxin  (cytosol)
   Genes: BC03_RS00605 or WP_001423111.1

34. Uridine triphosphate:AMP phosphotransferase, EC 2.7.4.10
   AMP + UTP <=> ADP + UDP  (cytosol)
   Genes: 868163.3.729_17.peg

35. Ribonucleoside-Diphosphate Reductase (CDP), EC 1.17.4.1
   CDP + Reduced thioredoxin => dCDP + H2O + Oxidized thioredoxin  (cytosol)
   Genes: BC03_RS10300 or (BC03_RS08260 and (BC03_RS27400 or BC03_RS27405) and BC03_RS08255) or BC03_RS10305

36. Deoxyguanylate Kinase (dGMP:ATP), EC 2.7.4.12, 2.7.4.13, 2.7.4.8
   ATP + dGMP <=> ADP + dGDP  (cytosol)
   Genes: (BC03_RS03555 or BC03_RS01330 or WP_001295237.1) or (BC03_RS01330 or WP_001295237.1 or BC03_RS03555)

37. adenylate kinase (dGTP)
   AMP + dGTP <=> ADP + dGDP  (cytosol)
   Genes: 868163.3.729_17.peg

38. Nucleoside-Diphosphate Kinase (ATP:dGDP), EC 2.7.4.6
   ATP + dGDP <=> ADP + dGTP  (cytosol)
   Genes: BC03_RS09000 or WP_000963837.1

39. Deoxyuridine Kinase (ATP:Deoxyuridine), EC 2.7.1.145, 2.7.1.21
   ATP + Deoxyuridine => ADP + dUMP + H+  (cytosol)
   Genes: (WP_000068077.1 or BC03_RS15570) or WP_001173676.1

40. Thymidylate Synthase, EC 2.1.1.45
   dUMP + 5,10-Methylenetetrahydrofolate => 7,8-Dihydrofolate + dTMP  (cytosol)
   Genes: 868163.3.3409_20.peg

41. DTMP Kinase, EC 2.7.4.12, 2.7.4.13, 2.7.4.9
   ATP + dTMP => ADP + dTDP  (cytosol)

42. adenylate kinase (dTTP)
   AMP + dTTP <=> ADP + dTDP  (cytosol)
   Genes: 868163.3.729_17.peg

43. Nucleoside-Diphosphate Kinase (ATP:dTDP), EC 2.7.4.6
   ATP + dTDP <=> ADP + dTTP  (cytosol)
   Genes: BC03_RS09000 or WP_000963837.1

44. Deoxyuridine Phosphorylase, EC 2.4.2.1, 2.4.2.2, 2.4.2.3, 2.4.2.4
   Deoxyuridine + phosphate <=> 2-Deoxy-D-ribose 1-phosphate + uracil  (cytosol)
   Genes: BC03_RS21560 or (WP_000224879.1 or WP_000084573.1)

45. GTP:GTP guanylyltransferase
   2 GTP + H+ <=> Bis(5-guanosyl) tetraphosphate/GppppG + Diphosphate  (cytosol)
   Genes: WP_000158026.1

46. Inosine hydrolase, EC 3.2.2.8
   H2O + Inosine => Hypoxanthine + D-ribose  (cytosol)
   Genes: BC03_RS10645 or BC03_RS21355

47. Nucleoside-Diphosphate Kinase (ATP:GDP), EC 2.7.4.6
   ATP + GDP <=> ADP + GTP  (cytosol)
   Genes: BC03_RS09000 or WP_000963837.1

48. Nucleoside-Diphosphate Kinase (ATP:DIDP), EC 2.7.4.6
   ATP + dIDP <=> ADP + dITP(4-)  (cytosol)
   Genes: WP_000963837.1

49. ATP:nucleoside-phosphate phosphotransferase
   ATP + Nucleoside phosphate <=> ADP + Nucleoside diphosphate  (cytosol)
   Genes: BC03_RS01330 or WP_001295237.1 or BC03_RS03555

50. 5-Nucleotidase (dAMP), EC 3.1.3.5, 3.1.3.89
   dAMP(2-) + H2O => 2-deoxyadenosine + phosphate  (cytosol)
   Genes: BC03_RS18975

51. Deoxyadenosine Deaminase, EC 3.5.4.4
   2-deoxyadenosine + H2O + H+ => Deoxyinosine + Ammonium  (cytosol)
   Genes: WP_000567490.1 or BC03_RS13635

52. 5-Nucleotidase (AMP), EC 3.1.3.5
   AMP + H2O => Adenosine + phosphate  (cytosol)
   Genes: BC03_RS18975

53. Adenosine Kinase, EC 2.7.1.20, 2.7.1.74
   Adenosine + ATP => ADP + AMP + H+  (cytosol)
   Genes: WP_001269520.1 or BC03_RS21010

54. 5-Nucleotidase (dGMP), EC 3.1.3.5, 3.1.3.89
   dGMP + H2O => Deoxyguanosine + phosphate  (cytosol)
   Genes: BC03_RS18975

55. 3, 5-Cyclic-Nucleotide Phosphodiesterase, EC 3.1.4.17, 3.1.4.35
   3,5-cyclic GMP(1-) + H2O => GMP + H+  (cytosol)
   Genes: BC03_RS06400

56. Guanylate Kinase (GMP:ATP), EC 2.7.4.8
   ATP + GMP <=> ADP + GDP  (cytosol)
   Genes: (BC03_RS01330 or WP_001295237.1 or BC03_RS03555) or (BC03_RS01330 or WP_001295237.1 or BC03_RS03555)

57. guanylate kinase (GMPdATP), EC 2.7.4.8
   dATP + GMP <=> dADP + GDP  (cytosol)
   Genes: WP_001295237.1 or BC03_RS01330 or BC03_RS03555

58. adenylate kinase (dATP)
   AMP + dATP <=> ADP + dADP  (cytosol)
   Genes: 868163.3.729_17.peg

59. Nucleoside-Diphosphate Kinase (ATP:dADP), EC 2.7.4.6
   ATP + dADP <=> ADP + dATP  (cytosol)
   Genes: BC03_RS09000 or WP_000963837.1

60. ATP:AMP Phosphotransferase Ec:2.7.4.11
   ATP + dAMP(2-) <=> ADP + dADP  (cytosol)
   Genes: WP_001220233.1 or BC03_RS19005

61. GMP Reductase, EC 1.7.1.7
   GMP + 2 H+ + NADPH => IMP + NADP+ + Ammonium  (cytosol)
   Genes: 868163.3.280.peg

62. Adenylosuccinate Synthase, EC 6.3.4.4
   L-aspartate + GTP + IMP => N6-(1,2-Dicarboxyethyl)-AMP + GDP + 2 H+ + phosphate  (cytosol)
   Genes: 868163.3.4886.peg

63. IMP Dehydrogenase, EC 1.1.1.205
   H2O + IMP + NAD+ => H+ + NADH + Xanthosine 5-phosphate  (cytosol)
   Genes: 868163.3.3053_19.peg

64. GMP Synthase, EC 6.3.5.2
   ATP + L-glutamine + H2O + Xanthosine 5-phosphate => AMP + L-glutamate + GMP + 2 H+ + Diphosphate  (cytosol)
   Genes: 868163.3.3054_17.peg

65. 5-Nucleotidase (GMP), EC 3.1.3.5
   GMP + H2O => Guanosine + phosphate  (cytosol)
   Genes: BC03_RS18975

66. Guanosine ribohydrolase, EC 3.2.2.1
   Guanosine + H2O => Guanine + D-ribose  (cytosol)
   Genes: BC03_RS21355 or BC03_RS10645

67. guanosine kinase, EC 2.7.1.73
   ATP + Guanosine => ADP + GMP + H+  (cytosol)
   Genes: BC03_RS18990

68. Guanosine Aminohydrolase, EC 3.5.4.15
   Guanosine + H2O + H+ <=> Ammonium + xanthosine  (cytosol)
   Genes: BC03_RS11235

69. Xanthosine hydrolase, EC 3.2.2.8
   H2O + xanthosine => D-ribose + Xanthine  (cytosol)
   Genes: BC03_RS10645 or BC03_RS21355

70. 5-Nucleotidase (XMP), EC 3.1.3.5
   H2O + Xanthosine 5-phosphate => phosphate + xanthosine  (cytosol)
   Genes: BC03_RS18975

71. guanosine-3,5-bis(diphosphate) 3-diphosphatase, EC 3.1.7.2
   H2O + Guanosine 3,5-bis(diphosphate) => GDP + Diphosphate  (cytosol)
   Genes: BC03_RS07700 or BC03_RS03545

72. Ribonucleoside-Diphosphate Reductase (ADP), EC 1.17.4.1
   ADP + Reduced thioredoxin => dADP + H2O + Oxidized thioredoxin  (cytosol)
   Genes: BC03_RS10300 or (BC03_RS08255 and BC03_RS08260 and (BC03_RS27400 or BC03_RS27405)) or BC03_RS10305

73. Ribonucleoside-Diphosphate Reductase (GDP), EC 1.17.4.1
   GDP + Reduced thioredoxin => dGDP + H2O + Oxidized thioredoxin  (cytosol)
   Genes: BC03_RS10300 or (BC03_RS08255 and BC03_RS08260 and (BC03_RS27400 or BC03_RS27405)) or BC03_RS10305

74. Ribonucleoside-Diphosphate Reductase (UDP), EC 1.17.4.1
   Reduced thioredoxin + UDP => dUDP + H2O + Oxidized thioredoxin  (cytosol)
   Genes: BC03_RS10300 or (BC03_RS08255 and BC03_RS08260 and (BC03_RS27400 or BC03_RS27405)) or BC03_RS10305

75. ribonucleoside-triphosphate reductase (ATP), EC 1.17.4.2
   ATP + Reduced thioredoxin => dATP + H2O + Oxidized thioredoxin  (cytosol)
   Genes: BC03_RS00605 or WP_001423111.1

76. ribonucleoside-triphosphate reductase (GTP), EC 1.17.4.2
   GTP + Reduced thioredoxin => dGTP + H2O + Oxidized thioredoxin  (cytosol)
   Genes: BC03_RS00605 or WP_001423111.1

77. Sulfate Adenylyltransferase, EC 2.7.7.4
   ATP + H+ + sulfate => 5-adenylyl sulfate(2-) + Diphosphate  (cytosol)
   Genes: 868163.3.3317_9.peg or 868163.3.3318_10.peg

78. Adenylyl-Sulfate Kinase, EC 2.7.1.25
   5-adenylyl sulfate(2-) + ATP => ADP + H+ + Phosphoadenosine phosphosulfate  (cytosol)
   Genes: 868163.3.3316.peg

79. 3, 5-Bisphosphate Nucleotidase (Paps), EC 3.1.3.7
   H2O + Phosphoadenosine phosphosulfate => 5-adenylyl sulfate(2-) + phosphate  (cytosol)
   Genes: WP_001241872.1

80. Thymidine Kinase (ATP:Thymidine), EC 2.7.1.145, 2.7.1.21
   ATP + Thymidine => ADP + dTMP + H+  (cytosol)
   Genes: (BC03_RS15570 or WP_000068077.1) or WP_001173676.1

81. UMP Kinase, EC 2.7.4.14, 2.7.4.22, 2.7.4.4
   ATP + UMP <=> ADP + UDP  (cytosol)
   Genes: (BC03_RS19005 or WP_001220233.1) or (BC03_RS03555 or WP_001295237.1 or BC03_RS01330)

82. ITPcytidine 5-phosphotransferase, EC 2.7.4.14
   Cytidine + ITP(3-) => CMP + H+ + IDP(3-)  (cytosol)
   Genes: (BC03_RS17065 or WP_000125016.1) or (BC03_RS07615 or WP_000808392.1)

83. Nucleoside-Diphosphate Kinase (ATP:IDP), EC 2.7.4.6
   ATP + IDP(3-) <=> ADP + ITP(3-)  (cytosol)
   Genes: BC03_RS09000 or WP_000963837.1